Cardiolipin Biosynthesis CL(i-12:0/i-21:0/i-18:0/i-12:0) (SMP0054193, PW055101)

Organism: Homo sapiens
Category: Disease

Summary:
Cardiolipin (CL) is an important component of the inner mitochondrial membrane where it constitutes about 20% of the total lipid composition. It is essential for the optimal function of numerous enzymes that are involved in mitochondrial energy metabolism. (Wikipedia) Cardiolipin biosynthesis occurs mainly in the mitochondria, but there also exists an alternative synthesis route for CDP-diacylglycerol that takes place in the endoplasmic reticulum. This second route may supplement this pathway. All membrane-localized enzymes are coloured dark green in the image. First, dihydroxyacetone phosphate (or glycerone phosphate) from glycolysis is used by the cytosolic enzyme glycerol-3-phosphate dehydrogenase [NAD(+)] to synthesize sn-glycerol 3-phosphate. Second, the mitochondrial outer membrane enzyme glycerol-3-phosphate acyltransferase esterifies an acyl-group to the sn-1 position of sn-glycerol 3-phosphate to form 1-acyl-sn-glycerol 3-phosphate (lysophosphatidic acid or LPA). Third, the enzyme 1-acyl-sn-glycerol-3-phosphate acyltransferase converts LPA into phosphatidic acid (PA or 1,2-diacyl-sn-glycerol 3-phosphate) by esterifying an acyl-group to the sn-2 position of the glycerol backbone. PA is then transferred to the inner mitochondrial membrane to continue cardiolipin synthesis. Fourth, magnesium-dependent phosphatidate cytidylyltransferase catalyzes the conversion of PA into CDP-diacylglycerol. Fifth, CDP-diacylglycerol--glycerol-3-phosphate 3-phosphatidyltransferase synthesizes phosphatidylglycerophosphate (PGP). Sixth, phosphatidylglycerophosphatase and protein-tyrosine phosphatase dephosphorylates PGP to form phosphatidylglycerol (PG). Last, cardiolipin synthase catalyzes the synthesis of cardiolipin by transferring a phosphatidyl group from a second CDP-diacylglycerol to PG. It requires a divalent metal cation cofactor. Newly synthesized cardiolipins undergo remodeling, a process carried out by the enzyme tafazzin. A mutated tafazzin gene disrupts this post-synthetic remodeling and causes Barth syndrome (BTHS), an X-linked human disease (PMID: 16973164). BTHS patients seem to lack acyl specificity and consequently, many potential cardiolipin species can exist (PMID: 16226238).

Proteins:
Phosphatidate cytidylyltransferase 2 (CDS2, O95674); Cardiolipin synthase (CRLS1, Q9UJA2); CDP-diacylglycerol--glycerol-3-phosphate 3-phosphatidyltransferase, mitochondrial (PGS1, Q32NB8); Glycerol-3-phosphate acyltransferase 1, mitochondrial (GPAM, Q9HCL2); Glycerol-3-phosphate dehydrogenase [NAD(+)], cytoplasmic (GPD1, P21695); Phosphatidylglycerophosphatase and protein-tyrosine phosphatase 1 (PTPMT1, Q8WUK0); 1-acyl-sn-glycerol-3-phosphate acyltransferase epsilon (AGPAT5, Q9NUQ2)

Metabolites:
CDP-DG(i-12:0/i-21:0); CDP-DG(i-18:0/i-12:0); CL(i-12:0/i-21:0/i-18:0/i-12:0); Coenzyme A; Cytidine monophosphate; Cytidine triphosphate; Dihydroxyacetone phosphate; Glycerol 3-phosphate; Hydrogen Ion; Isododecanoyl-CoA; Isoheneicosanoyl-CoA; LPA(i-12:0/0:0); NAD; NADH; PA(i-12:0/i-21:0); PG(i-12:0/i-21:0); PGP(i-12:0/i-21:0); Phosphate; Pyrophosphate; Water

Steps:
1. NADH + Dihydroxyacetone phosphate + Hydrogen Ion => NAD + Glycerol 3-phosphate; catalysed by Glycerol-3-phosphate dehydrogenase [NAD(+)], cytoplasmic (GPD1)
2. Isododecanoyl-CoA + Glycerol 3-phosphate => Coenzyme A + LPA(i-12:0/0:0); catalysed by Glycerol-3-phosphate acyltransferase 1, mitochondrial (GPAM)
3. LPA(i-12:0/0:0) + Isoheneicosanoyl-CoA => Coenzyme A + PA(i-12:0/i-21:0); catalysed by 1-acyl-sn-glycerol-3-phosphate acyltransferase epsilon (AGPAT5)
4. Cytidine triphosphate + PA(i-12:0/i-21:0) => CDP-DG(i-12:0/i-21:0) + Pyrophosphate; catalysed by Phosphatidate cytidylyltransferase 2 (CDS2); EC 2.7.7.41
5. CDP-DG(i-12:0/i-21:0) + Glycerol 3-phosphate => Cytidine monophosphate + PGP(i-12:0/i-21:0); catalysed by CDP-diacylglycerol--glycerol-3-phosphate 3-phosphatidyltransferase, mitochondrial (PGS1); EC 2.7.8.5
6. Water + PGP(i-12:0/i-21:0) => Phosphate + PG(i-12:0/i-21:0); catalysed by Phosphatidylglycerophosphatase and protein-tyrosine phosphatase 1 (PTPMT1)
7. CDP-DG(i-18:0/i-12:0) + PG(i-12:0/i-21:0) => CL(i-12:0/i-21:0/i-18:0/i-12:0) + Cytidine monophosphate; catalysed by Cardiolipin synthase (CRLS1)

Linked pathways:
Glycolysis via Dihydroxyacetone phosphate

References:
PMID 16678169, PMID 21173190, PMID 22409430, PMID 18238778, PMID 16460752, PMID 24549054, PMID 7772607, PMID 14702039, PMID 17974005